4-chlorocatechol degradation in Isoalcanivorax pacificus
Subsystem of Alcanivorax-pacificus (paromita98/RECONSTRUCTION-OF-GENOME-SCALE-METABOLIC-MODEL), a genome-scale metabolic model of Isoalcanivorax pacificus. It holds 3 reactions.

1. 3-oxoadipate:NAD+ oxidoreductase, EC 1.3.1.32
   H+ + NADH + Maleylacetate → NAD + 3-Oxoadipate  (cytosol)

2. 3-oxoadipate:NADP+ oxidoreductase, EC 1.3.1.32
   H+ + NADPH + Maleylacetate → NADP + 3-Oxoadipate  (cytosol)

3. maleylacetate reductase, EC 1.3.1.32
   H+ + NADH + 5-Methylmaleylacetate → NAD + 2-Methyl-3-oxoadipate  (cytosol)